159 (SBRG/bigg_models): genome-scale metabolic model of an organism or community that the file does not name
File 159.xml in the GitHub repository SBRG/bigg_models.

The model has 2594 reactions, 2303 metabolites and 1145 genes. Metabolites by compartment: cytosol 1067, extracellular 769, periplasm 467.

Subsystems (reactions, genes):
- Exchange and demand reactions: 343, 0
- Transport, Inner Membrane: 289, 192
- Transport, Outer Membrane Porin: 271, 6
- Glycerophospholipid Metabolism: 239, 23
- Cofactor and Prosthetic Group Biosynthesis: 214, 166
- Alternate Carbon Metabolism: 145, 118
- Cell Envelope Biosynthesis: 133, 52
- Nucleotide Salvage Pathway: 125, 64
- Inorganic Ion Transport and Metabolism: 111, 68
- Exchange: 56, 4
- Membrane Lipid Metabolism: 52, 14
- Lipopolysaccharide Biosynthesis / Recycling: 52, 39
- Arginine and Proline Metabolism: 40, 38
- Oxidative Phosphorylation: 39, 67
- Murein Recycling: 37, 28
- Transport: 31, 13
- Transport, Outer Membrane: 28, 13
- Purine and Pyrimidine Biosynthesis: 26, 22
- Unassigned: 24, 27
- Reactions with no subsystem: 23, 23
- tRNA Charging: 22, 24
- Tyrosine, Tryptophan, and Phenylalanine Metabolism: 22, 23
- Glycolysis/Gluconeogenesis: 22, 31
- Threonine and Lysine Metabolism: 19, 19
- Transport Outer Membrane Porin: 18, 4
- Inner Membrane: 17, 0
- Valine, Leucine, and Isoleucine Metabolism: 16, 13
- Murein Biosynthesis: 15, 10
- Citric Acid Cycle: 14, 20
- Cysteine Metabolism: 14, 25
- Methionine Metabolism: 14, 13
- Glycine and Serine Metabolism: 14, 14
- Pentose Phosphate Pathway: 12, 13
- Pyruvate Metabolism: 10, 21
- Alanine and Aspartate Metabolism: 10, 13
- Histidine Metabolism: 10, 9
- Methylglyoxal Metabolism: 9, 8
- Folate Metabolism: 9, 10
- Anaplerotic Reactions: 8, 9
- Nitrogen Metabolism: 8, 13
- 4 hydroxyphenylacetate catabolism: 8, 7
- Lipopolysaccharide Biosynthesis   Recycling: 8, 4
- Glutamate Metabolism: 6, 10
- Transport Inner Membrane: 5, 2
- Glyoxylate Metabolism: 4, 4
- Aromatic Acid Breakdown: 4, 8
- Lipopolysaccharide Biosynthesis Recycling: 3, 6
- penicillin breakdown: 3, 5
- Lysine Metabolism: 2, 2
- Alternate Carbon metabolism: 1, 2
- Transport Outer Membrane: 1, 4
- Histidine metabolism: 1, 0
- Translation: 1, 1
- Tryptophan metabolism: 1, 1
- Benzoate degradation: 1, 1
- purine metabolism: 1, 1

Biomass reaction Ec_biomass_iJO1366_WT_53p95M: 0.246506 L-Threonine [cytosol] + 0.000223 Enterochelin [cytosol] + 0.129799 CTP [cytosol] + 0.209121 GTP [cytosol] + 0.255712 L-Glutamine [cytosol] + 9.8e-05 Succinyl-CoA [cytosol] + 0.055234 L-Tryptophan [cytosol] + 0.000605 two disacharide linked murein units, tripeptide crosslinked tetrapeptide (A2pm->D-ala) (middle of chain) [periplasm] + 48.7529 H2O [cytosol] + 0.282306 L-Isoleucine [cytosol] + 0.209684 L-Serine [cytosol] + 0.001787 Nicotinamide adenine dinucleotide [cytosol] + 0.024805 dTTP [cytosol] + 0.003805 Phosphatidylglycerol (dihexadec-9-enoyl, n-C16:1) [periplasm] + 0.437778 L-Leucine [cytosol] + 54.12 ATP [cytosol] + 0.000223 Pyridoxal 5'-phosphate [cytosol] + 0.000673 three disacharide linked murein units (tetrapeptide crosslinked tetrapeptide (A2pm->D-ala) & tetrapeptide corsslinked tetrapeptide (A2pm->D-ala)) (middle of chain) [periplasm] + 0.000116 bis-molybdopterin guanine dinucleotide [cytosol] + 0.03327 Putrescine [cytosol] + 0.004952 Calcium [cytosol] + 0.000223 chorismate [cytosol] + 0.000223 Siroheme [cytosol] + 0.025612 dGTP [cytosol] + 0.024732 phosphatidylethanolamine (dihexadec-9enoyl, n-C16:1) [periplasm] + 0.008253 magnesium [cytosol] + 0.001345 two linked disacharide tripeptide murein units (uncrosslinked, middle of chain) [periplasm] + 0.005381 two linked disacharide tetrapeptide murein units (uncrosslinked, middle of chain) [periplasm] + 0.007428 Fe3+ [cytosol] + 0.000223 2-Demethylmenaquinol 8 [cytosol] + 0.180021 L-Phenylalanine [cytosol] + 0.28742 L-Arginine [cytosol] + 4.5e-05 Nicotinamide adenine dinucleotide - reduced [cytosol] + 0.154187 Glycogen [cytosol] + 0.092056 L-Histidine [cytosol] + 0.012747 phosphatidylethanolamine (dioctadec-11-enoyl, n-C18:1) [periplasm] + 0.006744 Spermidine [cytosol] + 0.255712 L-Glutamate [cytosol] + 0.004126 Sulfate [cytosol] + 0.18569 potassium [cytosol] + 0.499149 L-Alanine [cytosol] + 5.5e-05 Undecaprenyl diphosphate [cytosol] + 0.000223 5,10-Methylenetetrahydrofolate [cytosol] + 0.024805 dATP [cytosol] + 0.088988 L-Cysteine [cytosol] + 0.012366 phosphatidylethanolamine (dihexadecanoyl, n-C16:0) [cytosol] + 2.4e-05 Co2+ [cytosol] + 0.000324 Zinc [cytosol] + 0.000223 5,6,7,8-Tetrahydrofolate [cytosol] + 0.000223 Heme O [cytosol] + 0.031798 phosphatidylethanolamine (dihexadecanoyl, n-C16:0) [periplasm] + 0.000223 Protoheme [cytosol] + 0.000658 Mn2+ [cytosol] + 0.000223 S-Adenosyl-L-methionine [cytosol] + 0.002944 cardiolipin (tetrahexadecanoyl, n-C16:0) [periplasm] + 0.140101 UTP [cytosol] + 0.133993 L-Tyrosine [cytosol] + 0.000223 Reduced glutathione [cytosol] + 2e-06 Biotin [cytosol] + 0.234232 L-Asparagine [cytosol] + 0.595297 Glycine [cytosol] + 0.000223 Adenosylcobalamin [cytosol] + 7e-06 molybdopterin guanine dinucleotide [cytosol] + 0.333448 L-Lysine [cytosol] + 0.002288 Phosphatidylglycerol (dioctadec-11-enoyl, n-C18:1) [cytosol] + 0.000223 Flavin adenine dinucleotide oxidized [cytosol] + 0.000674 Cu2+ [cytosol] + 3e-06 lipoate (protein bound) [cytosol] + 0.411184 L-Valine [cytosol] + 0.149336 L-Methionine [cytosol] + 0.001961 Phosphatidylglycerol (dioctadec-11-enoyl, n-C18:1) [periplasm] + 0.005707 Phosphatidylglycerol (dihexadecanoyl, n-C16:0) [cytosol] + 7e-06 Molybdate [cytosol] + 0.00118 cardiolipin (tetraoctadec-11-enoyl, n-C18:1) [periplasm] + 0.004952 Chloride [cytosol] + 0.000223 Ubiquinol-8 [cytosol] + 7e-06 molybdopterin cytosine dinucleotide [cytosol] + 0.000307 nickel [cytosol] + 0.025612 dCTP [cytosol] + 0.234232 L-Aspartate [cytosol] + 0.214798 L-Proline [cytosol] + 0.000335 Nicotinamide adenine dinucleotide phosphate - reduced [cytosol] + 0.00229 cardiolipin (tetrahexadec-9-enoyl, n-C16:1) [periplasm] + 2.5e-05 [2Fe-2S] iron-sulfur cluster [cytosol] + 0.009618 phosphatidylethanolamine (dihexadec-9enoyl, n-C16:1) [cytosol] + 0.000223 Thiamine diphosphate [cytosol] + 0.000279 Acetyl-CoA [cytosol] + 0.000112 Nicotinamide adenine dinucleotide phosphate [cytosol] + 0.000223 10-Formyltetrahydrofolate [cytosol] + 0.000248 [4Fe-4S] iron-sulfur cluster [cytosol] + 0.004892 Phosphatidylglycerol (dihexadecanoyl, n-C16:0) [periplasm] + 0.005448 two disacharide linked murein units, tetrapeptide corsslinked tetrapeptide (A2pm->D-ala) (middle of chain) [periplasm] + 0.000223 Menaquinol 8 [cytosol] + 0.000223 5-Methyltetrahydrofolate [cytosol] + 0.006388 Fe2+ [cytosol] + 0.008151 core oligosaccharide lipid A [extracellular] + 0.000223 Riboflavin [cytosol] + 0.004439 Phosphatidylglycerol (dihexadec-9-enoyl, n-C16:1) [cytosol] + 0.012379 Ammonium [cytosol] + 0.004957 phosphatidylethanolamine (dioctadec-11-enoyl, n-C18:1) [cytosol] + 3.1e-05 Malonyl-CoA [cytosol] + 0.000168 Coenzyme A [cytosol] => 53.95 ADP [cytosol] + 0.749831 Diphosphate [cytosol] + 53.9459 Phosphate [cytosol] + 53.95 H+ [cytosol]

Biomass reaction Ec_biomass_iJO1366_core_53p95M: 0.215792 L-Serine [cytosol] + 0.000122 bis-molybdopterin guanine dinucleotide [cytosol] + 0.133508 CTP [cytosol] + 0.144104 UTP [cytosol] + 0.26316 L-Glutamine [cytosol] + 0.056843 L-Tryptophan [cytosol] + 48.6015 H2O [cytosol] + 0.290529 L-Isoleucine [cytosol] + 0.001831 Nicotinamide adenine dinucleotide [cytosol] + 0.045946 phosphatidylethanolamine (dihexadecanoyl, n-C16:0) [periplasm] + 0.450531 L-Leucine [cytosol] + 54.1248 ATP [cytosol] + 0.000223 Riboflavin [cytosol] + 0.253687 L-Threonine [cytosol] + 0.000691 Mn2+ [cytosol] + 0.000576 Coenzyme A [cytosol] + 0.000223 Siroheme [cytosol] + 0.027017 dGTP [cytosol] + 0.000223 Thiamine diphosphate [cytosol] + 0.215096 GTP [cytosol] + 0.008675 magnesium [cytosol] + 0.017868 phosphatidylethanolamine (dihexadecanoyl, n-C16:0) [cytosol] + 0.007808 Fe3+ [cytosol] + 0.02106 phosphatidylethanolamine (dihexadec-9enoyl, n-C16:1) [periplasm] + 0.295792 L-Arginine [cytosol] + 7e-06 Molybdate [cytosol] + 0.005205 Chloride [cytosol] + 0.094738 L-Histidine [cytosol] + 0.221055 L-Proline [cytosol] + 0.26316 L-Glutamate [cytosol] + 0.004338 Sulfate [cytosol] + 0.000223 Flavin adenine dinucleotide oxidized [cytosol] + 5.5e-05 Undecaprenyl diphosphate [cytosol] + 0.000223 5,10-Methylenetetrahydrofolate [cytosol] + 0.026166 dATP [cytosol] + 0.09158 L-Cysteine [cytosol] + 2.5e-05 Co2+ [cytosol] + 0.000341 Zinc [cytosol] + 0.000223 5,6,7,8-Tetrahydrofolate [cytosol] + 0.026166 dTTP [cytosol] + 0.241055 L-Asparagine [cytosol] + 0.005205 Calcium [cytosol] + 0.000223 S-Adenosyl-L-methionine [cytosol] + 0.000223 Protoheme [cytosol] + 0.137896 L-Tyrosine [cytosol] + 2e-06 Biotin [cytosol] + 0.185265 L-Phenylalanine [cytosol] + 0.612638 Glycine [cytosol] + 0.027017 dCTP [cytosol] + 0.343161 L-Lysine [cytosol] + 0.423162 L-Valine [cytosol] + 0.153686 L-Methionine [cytosol] + 0.013013 Ammonium [cytosol] + 0.000223 2-Octaprenyl-6-hydroxyphenol [cytosol] + 0.054154 phosphatidylethanolamine (dihexadec-9enoyl, n-C16:1) [cytosol] + 0.019456 KDO(2)-lipid IV(A) [extracellular] + 0.013894 two disacharide linked murein units, pentapeptide crosslinked tetrapeptide (A2pm->D-ala) (middle of chain) [periplasm] + 0.000323 nickel [cytosol] + 0.241055 L-Aspartate [cytosol] + 2.6e-05 [2Fe-2S] iron-sulfur cluster [cytosol] + 0.00026 [4Fe-4S] iron-sulfur cluster [cytosol] + 0.000447 Nicotinamide adenine dinucleotide phosphate [cytosol] + 0.000709 Cu2+ [cytosol] + 0.195193 potassium [cytosol] + 0.000223 10-Formyltetrahydrofolate [cytosol] + 0.513689 L-Alanine [cytosol] + 0.006715 Fe2+ [cytosol] + 0.000223 Pyridoxal 5'-phosphate [cytosol] => 53.95 H+ [cytosol] + 53.9457 Phosphate [cytosol] + 53.95 ADP [cytosol] + 0.773903 Diphosphate [cytosol]